Citric acid cycle in Lactococcus garvieae UNIUD074
Subsystem of AGORA2 Lactococcus garvieae UNIUD074, a genome-scale metabolic model of Lactococcus garvieae UNIUD074, version 2.01. It holds 4 reactions and 5 genes.
Reactions are grouped by the subsystem they have in other AGORA2 strains.

- L-malate + Nicotinamide adenine dinucleotide => Carbon dioxide + Nicotinamide adenine dinucleotide - reduced + Pyruvate in the cytoplasm. malic enzyme (NAD) (EC 1.1.1.38), encoded by GEQ_RS0105685 or WP_019299352.1.
- ITP(3-) + Oxaloacetate => Carbon dioxide + IDP(3-) + Phosphoenolpyruvate in the cytoplasm. ITP oxaloacetate carboxy lyase adding ITP phosphoenolpyruvate forming, irreversible, encoded by WP_019299656.1 or GEQ_RS0108360.
- Fumarate + Ubiquinol-8 => Ubiquinone-8 + Succinate in the cytoplasm. fumarate reductase (EC 1.3.99.1), no gene assigned.
- Flavin adenine dinucleotide oxidized + Succinate <=> Flavin adenine dinucleotide reduced + Fumarate in the cytoplasm. succinate dehydrogenase (EC 1.3.5.2), encoded by GEQ_RS0106510.